filtered-Reactions.tbl (DriesClose/Validation-PaRMMoSaHN): 5'-deoxyadenosine degradation II
Organism: an organism or community that the file does not name
4 reactions and 1 gene.

1. S-Adenosyl-L-homocysteine homocysteinylribohydrolase (rxn00143_c0), EC 3.2.2.9
   H2O + S-Adenosyl-homocysteine <=> Adenine + S-Ribosylhomocysteine  (cytosol)
   Genes: EABAIN_10520

2. Methylthioadenosine methylthioribohydrolase (rxn01021_c0), EC 3.2.2.9, 3.2.2.16
   H2O + 5-Methylthioadenosine <=> Adenine + 5-Methylthio-D-ribose  (cytosol)
   Genes: EABAIN_10520

3. 5'-deoxyadenosine nuclosidase (rxn08013_c0), EC 3.2.2.9
   H2O + 5'-Deoxyadenosine <=> Adenine + 5'-deoxyribose  (cytosol)
   Genes: EABAIN_10520

4. 5'-deoxyadenosine nuclosidase (rxn13649_c0), EC 3.2.2.9
   H2O + 5'-Deoxyadenosine <=> Adenine + 5-Deoxy-D-ribose  (cytosol)
   Genes: EABAIN_10520